Cardiolipin Biosynthesis CL(8:0/13:0/a-13:0/18:2(9Z,11Z)) (SMP0228657)

Organism: Homo sapiens
Category: Metabolite Pathway / Metabolic

Description
Cardiolipin (CL) is an important component of the inner mitochondrial membrane where it constitutes about 20% of the total lipid composition. It is essential for the optimal function of numerous enzymes that are involved in mitochondrial energy metabolism (Wikipedia). Cardiolipin biosynthesis occurs mainly in the mitochondria, but there also exists an alternative synthesis route for CDP-diacylglycerol that takes place in the endoplasmic reticulum. This second route may supplement this pathway. All membrane-localized enzymes are coloured dark green in the image. First, dihydroxyacetone phosphate (or glycerone phosphate) from glycolysis is used by the cytosolic enzyme glycerol-3-phosphate dehydrogenase [NAD(+)] to synthesize sn-glycerol 3-phosphate. Second, the mitochondrial outer membrane enzyme glycerol-3-phosphate acyltransferase esterifies an acyl-group to the sn-1 position of sn-glycerol 3-phosphate to form 1-acyl-sn-glycerol 3-phosphate (lysophosphatidic acid or LPA). Third, the enzyme 1-acyl-sn-glycerol-3-phosphate acyltransferase converts LPA into phosphatidic acid (PA or 1,2-diacyl-sn-glycerol 3-phosphate) by esterifying an acyl-group to the sn-2 position of the glycerol backbone. PA is then transferred to the inner mitochondrial membrane to continue cardiolipin synthesis. Fourth, magnesium-dependent phosphatidate cytidylyltransferase catalyzes the conversion of PA into CDP-diacylglycerol. Fifth, CDP-diacylglycerol--glycerol-3-phosphate 3-phosphatidyltransferase synthesizes phosphatidylglycerophosphate (PGP). Sixth, phosphatidylglycerophosphatase and protein-tyrosine phosphatase dephosphorylates PGP to form phosphatidylglycerol (PG). Last, cardiolipin synthase catalyzes the synthesis of cardiolipin by transferring a phosphatidyl group from a second CDP-diacylglycerol to PG. It requires a divalent metal cation cofactor.

Proteins
Glycerol-3-phosphate dehydrogenase [NAD(+)], cytoplasmic (GPD1, P21695); 1-Acyl-sn-glycerol-3-phosphate acyltransferase epsilon (AGPAT5, Q9NUQ2); Phosphatidate cytidylyltransferase 2 (CDS2, O95674); CDP-diacylglycerol--glycerol-3-phosphate 3-phosphatidyltransferase, mitochondrial (PGS1, Q32NB8); Phosphatidylglycerophosphatase and protein-tyrosine phosphatase 1 (PTPMT1, Q8WUK0); Cardiolipin synthase (CRLS1, Q9UJA2); Glycerol-3-phosphate acyltransferase

Genes in the diagram
GPAM

Metabolites
CDP-DG(a-13:0/18:2(9Z,11Z)); Coenzyme A; Cytidine monophosphate; Cytidine triphosphate; Dihydroxyacetone phosphate; Glycerol 3-phosphate; Hydrogen Ion; LysoPA(8:0/0:0); NAD; NADH; Octanoyl-CoA; PA(8:0/13:0); PG(16:0/16:0); Phosphate; Pyrophosphate; Tridecanoyl-CoA; Water

Reactions among these elements
1. Dihydroxyacetone phosphate + NADH => Glycerol 3-phosphate + NAD; catalyst: Glycerol-3-phosphate dehydrogenase [NAD(+)], cytoplasmic (GPD1)
2. Octanoyl-CoA + Glycerol 3-phosphate => Coenzyme A + LysoPA(8:0/0:0); catalyst: Glycerol-3-phosphate acyltransferase (GPAM)
3. LysoPA(8:0/0:0) + Tridecanoyl-CoA => Coenzyme A + PA(8:0/13:0); catalyst: 1-Acyl-sn-glycerol-3-phosphate acyltransferase epsilon

References
PMID 16678169, PMID 21173190, PMID 22409430, PMID 16460752, PMID 24549054, PMID 7772607, PMID 14702039, PMID 17974005